BiGGr 562_54942: Alanine and Aspartate Metabolism
Organism: Escherichia coli (genome 562.54942)
8 reactions and 12 genes.
The model file names no subsystems; reactions are grouped by the subsystem or pathway that their identifiers have in BiGG, VMH, KEGG or MetaCyc, so a group may be only a fragment of its pathway.

1. alanine racemase (ALAR), EC 5.1.1.1
   L-alanine <-> D-alanine  (cytosol)
   Genes: ECAGCDON_01089 or ECAGCDON_03976

2. L-alanine transaminase (ALATA_L), EC 2.6.1.2
   2-oxoglutarate(2-) + L-alanine <-> L-glutamate(1-) + pyruvate  (cytosol)
   Genes: ECAGCDON_02208 or ECAGCDON_02297

3. aspartate transaminase (ASPTA), EC 2.6.1.1
   2-oxoglutarate(2-) + L-aspartate(1-) <-> L-glutamate(1-) + oxaloacetate(2-)  (cytosol)
   Genes: ECAGCDON_00829 or ECAGCDON_03977

4. L-asparaginase (ASNNpp), EC 3.5.1.1, 3.5.1.38, 3.5.5.4
   L-asparagine + H2O -> L-aspartate(1-) + ammonium  (periplasm)
   Genes: ECAGCDON_02872

5. L-aspartase (ASPT), EC 4.3.1.1
   L-aspartate(1-) -> fumarate(2-) + ammonium  (cytosol)
   Genes: ECAGCDON_04066

6. L-asparaginase (ASNN), EC 3.5.1.1, 3.5.1.38, 3.5.5.4
   L-asparagine + H2O -> L-aspartate(1-) + ammonium  (cytosol)
   Genes: ECAGCDON_01681 or ECAGCDON_00729

7. asparagine synthetase (ASNS2), EC 6.3.1.1, 6.3.5.4
   L-aspartate(1-) + ATP(4-) + ammonium -> adenosine 5'-monophosphate(2-) + L-asparagine + hydron + diphosphate(3-)  (cytosol)
   Genes: ECAGCDON_03664 or ECAGCDON_00573

8. asparagine synthase (glutamine-hydrolysing) (ASNS1), EC 6.3.5.4
   L-aspartate(1-) + ATP(4-) + L-glutamine + H2O -> adenosine 5'-monophosphate(2-) + L-asparagine + L-glutamate(1-) + hydron + diphosphate(3-)  (cytosol)
   Genes: ECAGCDON_00573

Genes: ECAGCDON_01089, ECAGCDON_03976, ECAGCDON_02208, ECAGCDON_02297, ECAGCDON_00829, ECAGCDON_03977, ECAGCDON_04066, ECAGCDON_01681, ECAGCDON_00729, ECAGCDON_03664, ECAGCDON_00573, ECAGCDON_02872